Path2Models BMID000000140225: Nicotinate and nicotinamide metabolism
Organism: Xanthomonas axonopodis pv. citrumelo F1
12 reactions and 13 genes.
The model assigns no subsystems; reactions are grouped by the KEGG pathway of their KEGG reaction, so a group may be only a fragment of its pathway. Arrows are two-way because the pipeline did not curate directions.

1. Nicotinate-nucleotide:pyrophosphate phosphoribosyltransferase (carboxylating) (MNXR55770_i), EC 2.4.2.19
   2 H(+) + 5-phosphoribosyl diphosphate + quinolinate(2-) ⇌ diphosphate(3-) + CO(2) + nicotinate beta-D-ribonucleotide  (intracellular)
   Genes: XACM_2620

2. Deamino-NAD+ nucleotidohydrolase (MNXR1659_i), EC 3.6.1.22, 3.6.1.9
   H2O + deamido-NAD(2-) ⇌ 2 H(+) + AMP + nicotinate beta-D-ribonucleotide  (intracellular)
   Genes: XACM_0495

3. Nicotinate D-ribonucleotide phosphohydrolase (MNXR3870_i), EC 3.1.3.5
   nicotinate beta-D-ribonucleotide + H2O ⇌ beta-D-ribosylnicotinate + phosphate  (intracellular)
   Genes: XACM_1566 or XACM_1746

4. ATP:nicotinamide-nucleotide adenylyltransferase (MNXR3836_i), EC 2.7.7.1, 2.7.7.18
   H(+) + nicotinate beta-D-ribonucleotide + ATP ⇌ diphosphate(3-) + deamido-NAD(2-)  (intracellular)
   Genes: XACM_2719 or XACM_0678

5. Deamido-NAD+:L-glutamine amido-ligase (AMP-forming) (MNXR33034_i), EC 6.3.1.5, 6.3.5.1
   H2O + ATP + deamido-NAD(2-) + L-glutamine zwitterion ⇌ H(+) + diphosphate(3-) + AMP + NAD(+) + L-glutamate  (intracellular)
   Genes: XACM_3130

6. NAD+ phosphohydrolase (MNXR3745_i), EC 3.6.1.22, 3.6.1.9, 6.5.1.2
   H2O + NAD(+) ⇌ 2 H(+) + AMP + beta-nicotinamide D-ribonucleotide  (intracellular)
   Genes: XACM_0495

7. ATP:nicotinamide-nucleotide adenylyltransferase (MNXR3827_i), EC 2.7.7.1, 2.7.7.18
   H(+) + ATP + beta-nicotinamide D-ribonucleotide ⇌ diphosphate(3-) + NAD(+)  (intracellular)
   Genes: XACM_2719 or XACM_0678

8. ATP:NAD+ 2'-phosphotransferase (MNXR3759_i), EC 2.7.1.23
   H(+) + NADP(+) + ADP ⇌ ATP + NAD(+)  (intracellular)
   Genes: XACM_1565 or XACM_0897 or XACM_0901 or XACM_0902

9. NADPH:NAD+ oxidoreductase (MNXR3771_i), EC 1.6.1.1, 1.6.1.2
   NADPH + NAD(+) ⇌ NADH(2-) + NADP(+)  (intracellular)
   Genes: XACM_0897 or XACM_0901 or XACM_0902 or XACM_1565

10. deamido-NAD+:ammonia ligase (AMP-forming) (MNXR3769_i), EC 6.3.1.5, 6.3.5.1
   H(+) + diphosphate(3-) + AMP + NAD(+) ⇌ NH4(+) + ATP + deamido-NAD(2-)  (intracellular)
   Genes: XACM_3130

11. Nicotinate D-ribonucleotide:diphosphate phosphoribosyltransferase (MNXR55749_i), EC 2.4.2.11
   H(+) + nicotinate + 5-phosphoribosyl diphosphate ⇌ diphosphate(3-) + nicotinate beta-D-ribonucleotide  (intracellular)
   Genes: XACM_0679 or XACM_3414

12. Nicotinamide ribonucleotide phosphohydrolase (MNXR15016_i), EC 3.1.3.5
   H2O + beta-nicotinamide D-ribonucleotide ⇌ beta-nicotinamide D-riboside + phosphate  (intracellular)
   Genes: XACM_1566 or XACM_1746

Genes: XACM_0495, XACM_2620, XACM_1566, XACM_1746, XACM_2719, XACM_0678, XACM_3130, XACM_0679, XACM_3414, XACM_1565, XACM_0897, XACM_0901, XACM_0902